A KEGG organism pathway
Organism: Tetragenococcus halophilus NBRC 12172 (Prokaryotes > Bacteria > Bacilli > Tetragenococcus)
Genes are placed on KEGG's reference pathway by orthology. The organism may not use every step.

Reactions:
Hydrogen sulfide => L-Cysteine. O-Acetyl-L-serine + Hydrogen sulfide <=> L-Cysteine + Acetate (R00897, EC 2.5.1.47). Catalysed by cysteine synthase: cysK (TEH_05940), TEH_05970.

Other genes on the map:
TEH_05770: hypothetical protein [K16937; EC 1.8.5.2]

This pathway is Sulfur cycle - Tetragenococcus halophilus NBRC 12172.
KEGG pathway thl01320
Class: Pathway map

Sulfur is one of the six most common chemical elements CHNOPS that constitute living organisms. This map shows a biogeochemical cycle of sulfur compounds and how different microorganisms are responsible for chemical transformations under different environments including atmospheric, hydrospheric and lithospheric environments. Details of chemical reactions and responsible enzymes are shown in map00920 for Sulfur metabolism. Here chemical transformations are represented by KEGG modules, including sulfur reduction from elemental sulfur to hydrogen sulfide by sulfur-reducing bacteria and archaea, sulfide oxidation from hydrogen sulfide to elemental sulfur by sulfur-oxidizing phototrophs, sulfur oxidataion from thiosulfate to sulfate by sulfur-oxidizing chemotrophs, dissimilatory sulfate reduction by sulfate-reducing bacteria and archaea, and assimilatory sulfate reduction by both prokaryotes and eukaryotes excluding animals.

Modules complete in this genome:
Cysteine biosynthesis, serine => cysteine (M00021)
